One subsystem of 56425.4 (emmamglass/ProbioticsAndWomensHealth), a genome-scale metabolic model of Mycobacterium bohemicum: 14 reactions and 34 genes.
The model file names no subsystems; reactions are grouped by the subsystem or pathway that their identifiers have in BiGG, VMH, KEGG or MetaCyc, so a group may be only a fragment of its pathway.
The model names genes by KEGG entries, such as euz:DVS28_a5039. These are probably homologs, not this organism's own genes.

1. N-Methylhistamine:Oxygen Oxidoreductase (Deaminating) (Copper-Containing), EC 1.4.3.4
   3-Methylhistamine + H2O + O2 -> Methylimidazoleacetaldehyde + NH3 + H2O2  (cytosol)
   Genes: euz:DVS28_a5039 or mit:OCO_39080 or myo:OEM_11760 or brn:D1F64_11095

2. 4-imidazolone-5-propanoate amidohydrolase, EC 3.5.2.7
   4-Imidazolone-5-propanoate + H2O -> N-Formimino-L-glutamate  (cytosol)
   Genes: vdi:Vdis_2495

3. Imidazole acetaldehyde:NAD+ oxidoreductase, EC 1.2.1.3
   Imidazole acetaldehyde + H2O + NAD <-> 4-Imidazoleacetate + NADH + 2 H+  (cytosol)
   Genes: mia:OCU_13130 or mir:OCQ_12480 or mchi:AN480_03015 or mav:MAV_1275 or myo:OEM_15090 or mid:MIP_07359 or mye:AB431_19150 or myo:OEM_50510 or rop:ROP_pROB01-04030 or mshg:MSG_00310 or myo:OEM_08170

4. Phosphoribosyladenosine Triphosphate:Pyrophosphate Phosphoribosyltransferase, EC 2.4.2.17
   ATP + PRPP -> PPi + H+ + Phosphoribosyl-ATP  (cytosol)
   Genes: mshg:MSG_02987

5. Phosphoribosyl-Atp Pyrophosphatase, EC 3.6.1.31
   Phosphoribosyl-ATP + H2O -> Phosphoribosyl-AMP + PPi + 2 H+  (cytosol)
   Genes: mshg:MSG_02988 or vff:VITFI_CDS0187

6. 1-(5-phospho-D-ribosyl)-AMP 1,6-hydrolase, EC 3.5.4.19
   H2O + Phosphoribosyl-AMP <-> phosphoribosylformiminoaicar-phosphate  (cytosol)
   Genes: vff:VITFI_CDS0187 or mshg:MSG_02263

7. 1-(5-Phosphoribosyl)-5-[(5-Phosphoribosylamino)Methylideneamino]Imidazole-4-Carboxamide Ketol-Isomerase, EC 5.3.1.16
   phosphoribosylformiminoaicar-phosphate <-> phosphoribulosylformimino-AICAR-phosphate  (cytosol)
   Genes: dau:Daud_1623

8. GLUTAMIDOTRANS-RXN, EC 2.4.2.-, 4.1.3.-, 4.3.2.10
   phosphoribulosylformimino-AICAR-phosphate + L-Glutamine -> D-erythro-imidazol-glycerol-phosphate + AICAR + L-Glutamate + H+  (cytosol)
   Genes: mfj:MFLOJ_09950 or mfj:MFLOJ_09920

9. 5-Amino-2-oxopentanoate:2-oxoglutarate aminotransferase, EC 2.6.1.9
   imidazole acetol-phosphate + L-Glutamate <-> L-histidinol-phosphate + 2-Oxoglutarate  (cytosol)
   Genes: mmic:RN08_4160 or mpa:MAP_1294 or mav:MAV_2208 or myo:OEM_43350

10. HISTIDPHOS-RXN, EC 3.1.3.15
   H2O + L-histidinol-phosphate -> L-Histidinol + Phosphate  (cytosol)
   Genes: mfj:MFLOJ_19830 or pary:A4V02_02875

11. Histidinol dehydrogenase, EC 1.1.1.23
   NAD + L-Histidinol <-> NADH + H+ + L-Histidinal  (cytosol)
   Genes: mmal:CKJ54_13875

12. Histidinal dehydrogenase, EC 1.1.1.23
   L-Histidinal + H2O + NAD <-> NADH + 2 H+ + L-Histidine  (cytosol)
   Genes: mmal:CKJ54_13875

13. S-adenosyl-L-methionine:L-histidine Nalpha-methyltransferase, EC 2.1.1.44
   L-Histidine + 3 S-Adenosyl-L-methionine <-> Hercynine + 3 S-Adenosyl-homocysteine + 3 H+  (cytosol)
   Genes: mav:MAV_0402 or scl:sce7073 or alo:CRK56189

14. D-erythro-1-(Imidazol-4-yl)glycerol 3-phosphate hydro-lyase, EC 4.2.1.19
   D-erythro-imidazol-glycerol-phosphate -> H2O + imidazole acetol-phosphate  (cytosol)
   Genes: mul:MUL_1574

Genes: euz:DVS28_a5039, mit:OCO_39080, myo:OEM_11760, brn:D1F64_11095, mav:MAV_0402, scl:sce7073, alo:CRK56189, mfj:MFLOJ_09950, mfj:MFLOJ_09920, mmic:RN08_4160, mpa:MAP_1294, mav:MAV_2208, myo:OEM_43350, vdi:Vdis_2495, mia:OCU_13130, mir:OCQ_12480, mchi:AN480_03015, mav:MAV_1275, myo:OEM_15090, mid:MIP_07359, mye:AB431_19150, myo:OEM_50510, rop:ROP_pROB01-04030, mshg:MSG_00310, myo:OEM_08170, mfj:MFLOJ_19830, pary:A4V02_02875, mshg:MSG_02988, vff:VITFI_CDS0187, mul:MUL_1574, dau:Daud_1623, mmal:CKJ54_13875, mshg:MSG_02987, mshg:MSG_02263

Subsystem: Histidine metabolism